One subsystem of bg11-EX_photon_e:95.61-rnase_mutant_30Context_Model (extrevaro/e-merlin), a genome-scale metabolic model of an organism or community that the file does not name: 3 reactions and 4 genes.
The model file names no subsystems; reactions are grouped by the subsystem or pathway that their identifiers have in BiGG, VMH, KEGG or MetaCyc, so a group may be only a fragment of its pathway.

reaction | equation | compartment | EC | gene rule | PMID
UDP-N-acetylmuramoyl-L-alanyl-D-glutamyl-L-lysyl-D-alanyl-D-alanine synthetase (gamma-glutamate) | ATP C10H12N5O13P3 + D-Alanyl-D-alanine + Reduced ferredoxin + UDP-N-acetylmuramoyl-L-alanyl-gamma-D-glutamyl-L-lysine -> ADP C10H12N5O10P2 + Phosphate + Oxidized ferredoxin + UDP-N-acetylmuramoyl-L-alanyl-gamma-D-glutamyl-L-lysyl-D-alanyl-D-alanine | cytosol | - | SGL_RS10140 | -
Peptidoglycan subunit synthesis Synechocystis sp. PCC6803 | Undecaprenyl-diphospho-N-acetylmuramoyl-(N-acetylglucosamine)-L-ala-D-glu-meso-2,6-diaminopimeloyl-D-ala-D-ala -> H+ + Peptidoglycan subunit of Synechocystis sp. PCC8603 + Undecaprenyl diphosphate | cytosol | - | SGL_RS04790 or SGL_RS05320 | -
Flypase | Peptidoglycan subunit of Synechocystis sp. PCC8603 [cytosol] -> Peptidoglycan subunit of Synechocystis sp. PCC8603 [periplasm] | several | - | SGL_RS14090 | -

Subsystem: Peptidoglycan biosynthesis